Organism: Bos taurus
Category: Metabolic
Propagated by homology from PW035505

Reactions among these elements
1. Dihydroxyacetone phosphate + NADH => Glycerol 3-phosphate + NAD; catalyst: Glycerol-3-phosphate dehydrogenase [NAD(+)], cytoplasmic (GPD1)
2. Eicosadienoyl-CoA + Glycerol 3-phosphate => Coenzyme A + LysoPA(20:2(11Z,14Z)/0:0); catalyst: Glycerol-3-phosphate acyltransferase (GNPAT)
3. LysoPA(20:2(11Z,14Z)/0:0) + Oleoyl-CoA => Coenzyme A + PA(20:2(11Z,14Z)/18:1(9Z)); catalyst: 1-Acyl-sn-glycerol-3-phosphate acyltransferase
4. PA(20:2(11Z,14Z)/18:1(9Z)) + Water => DG(20:2(11Z,14Z)/18:1(9Z)/0:0) + Phosphate; catalyst: Phosphatidate phosphatase
5. DG(20:2(11Z,14Z)/18:1(9Z)/0:0) + Docosahexaenoyl-CoA => TG(20:2(11Z,14Z)/18:1(9Z)/22:6(4Z,7Z,10Z,13Z,16Z,19Z)) + Coenzyme A; catalyst: Diacylglycerol O-acyltransferase

Proteins
Glycerol-3-phosphate dehydrogenase [NAD(+)], cytoplasmic (GPD1, Q5EA88)

Metabolites
Coenzyme A; DG(20:2(11Z,14Z)/18:1(9Z)/0:0); Dihydroxyacetone phosphate; Docosahexaenoyl-CoA; Eicosadienoyl-CoA; Glycerol 3-phosphate; Hydrogen Ion; LysoPA(20:2(11Z,14Z)/0:0); NAD; NADH; Oleoyl-CoA; PA(20:2(11Z,14Z)/18:1(9Z)); Phosphate; TG(20:2(11Z,14Z)/18:1(9Z)/22:6(4Z,7Z,10Z,13Z,16Z,19Z)); Water

Summary
A triglyceride (TG, triacylglycerol, TAG, or triacylglyceride) is an ester derived from glycerol and three fatty acids. Triglycerides are the main constituents of body fat in humans and other animals, as well as vegetable fat. They are also present in the blood to enable the bidirectional transference of adipose fat and blood glucose from the liver, and are a major component of human skin oils. (Wikipedia) De novo biosynthesis of triglycerides is also known as the phosphatidic acid pathway, and it is mainly associated with the liver and adipose tissue. All membrane-localized enzymes are coloured dark green in the image. First, dihydroxyacetone phosphate (or glycerone phosphate) from glycolysis is used by the cytosolic enzyme glycerol-3-phosphate dehydrogenase [NAD(+)] to synthesize sn-glycerol 3-phosphate. Second, the mitochondrial outer membrane enzyme glycerol-3-phosphate acyltransferase esterifies an acyl-group to the sn-1 position of sn-glycerol 3-phosphate to form 1-acyl-sn-glycerol 3-phosphate (lysophosphatidic acid or LPA). The next three steps are localized to the endoplasmic reticulum membrane. The enzyme 1-acyl-sn-glycerol-3-phosphate acyltransferase converts LPA into phosphatidic acid (1,2-diacyl-sn-glycerol 3-phosphate) by esterifying an acyl-group to the sn-2 position of the glycerol backbone. Next, magnesium-dependent phosphatidate phosphatase catalyzes the conversion of phosphatidic acid into diacylglycerol. Last, the enzyme diacylglycerol O-acyltransferase synthesizes triacylglycerol from diacylglycerol and a fatty acyl-CoA.

Pathway: De Novo Triacylglycerol Biosynthesis TG(20:2(11Z,14Z)/18:1(9Z)/22:6(4Z,7Z,10Z,13Z,16Z,19Z)) (PW161922)